# Metabolic pathways - Humidisolicoccus flavus (part 2 of 5)
KEGG pathway hfa01100
Organism: Humidisolicoccus flavus (Prokaryotes > Bacteria > Actinomycetota > Humidisolicoccus)
The steps and any description are KEGG's general ones. This genome's genes are matched to them by orthology.

[Histidine degradation, histidine => N-formiminoglutamate => glutamate (module M00045, complete in this genome)]
Step 4: N-Formimino-L-glutamate <=> N-Formyl-L-glutamate. Reaction R02286. No gene is listed for this step.
Step 5: N-Formyl-L-glutamate <=> L-Glutamate. Reaction R00525. No gene is listed for this step.
- Alternative to steps 4-5: N-Formimino-L-glutamate <=> L-Glutamate. N-Formimino-L-glutamate + H2O <=> L-Glutamate + Formamide (R02285, EC 3.5.3.8). Catalysed by formiminoglutamase: U2H20_06210.

[UDP-Glc biosynthesis, Glc => UDP-Glc (module M00549, complete in this genome)]
Step 1: alpha-D-Glucose <=> alpha-D-Glucose 6-phosphate. Reaction R01786 (U2H20_05435, U2H20_09025, U2H20_10330), as in step 1 of module M00001. Alternatively: Reaction R02189 (U2H20_02070), as in step 1 of module M00001.
Step 2: alpha-D-Glucose 6-phosphate <=> D-Glucose 1-phosphate. D-Glucose 1-phosphate <=> alpha-D-Glucose 6-phosphate (R00959, EC 5.4.2.2). Catalysed by phosphoglucomutase: pgm (U2H20_07495).
Step 3: D-Glucose 1-phosphate <=> UDP-glucose. UTP + D-Glucose 1-phosphate <=> Diphosphate + UDP-glucose (R00289, EC 2.7.7.9). Catalysed by UTP--glucose-1-phosphate uridylyltransferase: galU (U2H20_03030).

[Glycine cleavage system (module M00621, complete in this genome)]
Step 1: Glycine + Lipoylprotein <=> [Protein]-S8-aminomethyldihydrolipoyllysine + CO2 (R03425, EC 1.4.4.2). Catalysed by glycine cleavage system P protein (glycine dehydrogenase): gcvP (U2H20_00310).
Step 2: [Protein]-S8-aminomethyldihydrolipoyllysine + Tetrahydrofolate <=> Dihydrolipoylprotein + 5,10-Methylenetetrahydrofolate + Ammonia (R04125, EC 2.1.2.10). Catalysed by glycine cleavage system T protein (aminomethyltransferase): gcvT (U2H20_00300).
Step 3: Dihydrolipoylprotein <=> Lipoylprotein. Dihydrolipoylprotein + NAD+ <=> Lipoylprotein + NADH + H+ (R03815, EC 1.8.1.4). Catalysed by dihydrolipoyl dehydrogenase: lpdA (U2H20_02130).
Step 4: From the substrate of step 2: Glycine + Tetrahydrofolate <=> Ammonia + 5,10-Methylenetetrahydrofolate. Glycine + Tetrahydrofolate + NAD+ <=> 5,10-Methylenetetrahydrofolate + Ammonia + CO2 + NADH + H+ (R01221, EC 1.4.1.27). Catalysed by glycine cleavage system P protein (glycine dehydrogenase): gcvP; dihydrolipoyl dehydrogenase: lpdA; glycine cleavage system T protein (aminomethyltransferase): gcvT; glycine cleavage system H protein: gcvH (U2H20_00305).

[Leucine biosynthesis, 2-oxoisovalerate => 2-oxoisocaproate (module M00432, complete in this genome)]
Step 1: 3-Methyl-2-oxobutanoic acid + Acetyl-CoA <=> alpha-Isopropylmalate. alpha-Isopropylmalate + CoA <=> Acetyl-CoA + 3-Methyl-2-oxobutanoic acid + H2O (R01213, EC 2.3.3.13). Catalysed by 2-isopropylmalate synthase: leuA (U2H20_01900).
Step 2: alpha-Isopropylmalate => (2R,3S)-3-Isopropylmalate. alpha-Isopropylmalate <=> 2-Isopropylmaleate + H2O (R03968, EC 4.2.1.33). Catalysed by 3-isopropylmalate/(R)-2-methylmalate dehydratase large subunit: leuC (U2H20_00070); 3-isopropylmalate/(R)-2-methylmalate dehydratase small subunit: leuD (U2H20_00075). Then: (2R,3S)-3-Isopropylmalate <=> 2-Isopropylmaleate + H2O (R04001, EC 4.2.1.33). Catalysed by 3-isopropylmalate/(R)-2-methylmalate dehydratase large subunit: leuC; 3-isopropylmalate/(R)-2-methylmalate dehydratase small subunit: leuD.
Step 3: (2R,3S)-3-Isopropylmalate <=> 4-Methyl-2-oxopentanoate. (2R,3S)-3-Isopropylmalate + NAD+ <=> (2S)-2-Isopropyl-3-oxosuccinate + NADH + H+ (R04426, EC 1.1.1.85). Catalysed by 3-isopropylmalate dehydrogenase: U2H20_11815. Then: 4-Methyl-2-oxopentanoate + CO2 <=> (2S)-2-Isopropyl-3-oxosuccinate (R01652). Non-enzymatic.

[dTDP-L-Rha biosynthesis, Glc-1P => dTDP-L-Rha (module M00793, complete in this genome)]
Step 1: D-Glucose 1-phosphate <=> dTDP-glucose. dTTP + D-Glucose 1-phosphate <=> Diphosphate + dTDP-glucose (R02328, EC 2.7.7.24). Catalysed by glucose-1-phosphate thymidylyltransferase: rfbA (U2H20_11195).
Step 2: dTDP-glucose <=> dTDP-4-oxo-6-deoxy-D-glucose. dTDP-glucose <=> dTDP-4-oxo-6-deoxy-D-glucose + H2O (R06513, EC 4.2.1.46). Catalysed by dTDP-glucose 4,6-dehydratase: rfbB (U2H20_11180).
Step 3: dTDP-4-oxo-6-deoxy-D-glucose <=> dTDP-4-dehydro-beta-L-rhamnose (R06514, EC 5.1.3.13). Catalysed by dTDP-4-dehydrorhamnose 3,5-epimerase: rfbC (U2H20_07185).
Step 4: dTDP-4-dehydro-beta-L-rhamnose <=> dTDP-L-rhamnose. dTDP-L-rhamnose + NADP+ <=> dTDP-4-dehydro-beta-L-rhamnose + NADPH + H+ (R02777, EC 1.1.1.133). Catalysed by dTDP-4-dehydrorhamnose reductase: rfbD (U2H20_11175).

[Thiamine salvage pathway, HMP/HET => TMP (module M00899, complete in this genome)]
Step 1: 5-(2-Hydroxyethyl)-4-methylthiazole <=> 4-Methyl-5-(2-phosphooxyethyl)thiazole. ATP + 5-(2-Hydroxyethyl)-4-methylthiazole <=> ADP + 4-Methyl-5-(2-phosphooxyethyl)thiazole (R04448, EC 2.7.1.50). Catalysed by hydroxyethylthiazole kinase: thiM (U2H20_03650).
Step 2: New starting compound: 4-Amino-5-hydroxymethyl-2-methylpyrimidine <=> 4-Amino-2-methyl-5-(phosphooxymethyl)pyrimidine. ATP + 4-Amino-5-hydroxymethyl-2-methylpyrimidine <=> ADP + 4-Amino-2-methyl-5-(phosphooxymethyl)pyrimidine (R03471, EC 2.7.1.49). Catalysed by hydroxymethylpyrimidine kinase / phosphomethylpyrimidine kinase / thiamine-phosphate diphosphorylase: thiD (U2H20_03640).
Step 3: 4-Amino-2-methyl-5-(phosphooxymethyl)pyrimidine <=> 4-Amino-5-hydroxymethyl-2-methylpyrimidine diphosphate. ATP + 4-Amino-2-methyl-5-(phosphooxymethyl)pyrimidine <=> ADP + 4-Amino-5-hydroxymethyl-2-methylpyrimidine diphosphate (R04509, EC 2.7.4.7). Catalysed by hydroxymethylpyrimidine kinase / phosphomethylpyrimidine kinase / thiamine-phosphate diphosphorylase: thiD.
Step 4: 4-Amino-5-hydroxymethyl-2-methylpyrimidine diphosphate + 4-Methyl-5-(2-phosphooxyethyl)thiazole <=> Thiamin monophosphate. 4-Amino-5-hydroxymethyl-2-methylpyrimidine diphosphate + 4-Methyl-5-(2-phosphooxyethyl)thiazole <=> Diphosphate + Thiamin monophosphate (R03223, EC 2.5.1.3). Catalysed by thiamine-phosphate pyrophosphorylase: thiE (U2H20_03645); hydroxymethylpyrimidine kinase / phosphomethylpyrimidine kinase / thiamine-phosphate diphosphorylase: thiD.

[Serine biosynthesis, glycerate-3P => serine (module M00020, complete in this genome)]
Step 1: 3-Phospho-D-glycerate <=> 3-Phosphonooxypyruvate. 3-Phospho-D-glycerate + NAD+ <=> 3-Phosphonooxypyruvate + NADH + H+ (R01513, EC 1.1.1.95). Catalysed by D-3-phosphoglycerate dehydrogenase / 2-oxoglutarate reductase: U2H20_06785, U2H20_10405, serA (U2H20_11810).
Step 2: 3-Phosphonooxypyruvate <=> O-Phospho-L-serine. O-Phospho-L-serine + 2-Oxoglutarate <=> 3-Phosphonooxypyruvate + L-Glutamate (R04173, EC 2.6.1.52). Catalysed by phosphoserine aminotransferase: serC (U2H20_06075).
Step 3: O-Phospho-L-serine <=> L-Serine. O-Phospho-L-serine + H2O <=> L-Serine + Orthophosphate (R00582, EC 3.1.3.3). Catalysed by phosphoserine phosphatase: serB (U2H20_02850).

[C10-C20 isoprenoid biosynthesis, bacteria (module M00364, complete in this genome)]
Step 1: Dimethylallyl diphosphate + Isopentenyl diphosphate <=> Geranyl diphosphate. Dimethylallyl diphosphate + Isopentenyl diphosphate <=> Diphosphate + Geranyl diphosphate (R01658, EC 2.5.1.1). Catalysed by geranylgeranyl diphosphate synthase, type I: U2H20_03265; geranylgeranyl diphosphate synthase, type II: U2H20_07980.
Step 2: Geranyl diphosphate + Isopentenyl diphosphate <=> trans,trans-Farnesyl diphosphate. Geranyl diphosphate + Isopentenyl diphosphate <=> Diphosphate + trans,trans-Farnesyl diphosphate (R02003, EC 2.5.1.10). Catalysed by geranylgeranyl diphosphate synthase, type I: U2H20_03265; geranylgeranyl diphosphate synthase, type II: U2H20_07980.
Step 3: trans,trans-Farnesyl diphosphate + Isopentenyl diphosphate <=> Geranylgeranyl diphosphate. trans,trans-Farnesyl diphosphate + Isopentenyl diphosphate <=> Diphosphate + Geranylgeranyl diphosphate (R02061, EC 2.5.1.29). Catalysed by geranylgeranyl diphosphate synthase, type I: U2H20_03265; geranylgeranyl diphosphate synthase, type II: U2H20_07980.

[Proline biosynthesis, glutamate => proline (module M00015, complete in this genome)]
Step 1: L-Glutamate <=> L-Glutamyl 5-phosphate. ATP + L-Glutamate <=> ADP + L-Glutamyl 5-phosphate (R00239, EC 2.7.2.11). Catalysed by glutamate 5-kinase: proB (U2H20_01555).
Step 2: L-Glutamyl 5-phosphate <=> L-Glutamate 5-semialdehyde. L-Glutamate 5-semialdehyde + Orthophosphate + NADP+ <=> L-Glutamyl 5-phosphate + NADPH + H+ (R03313, EC 1.2.1.41). Catalysed by glutamate-5-semialdehyde dehydrogenase: U2H20_01560.
Step 3: L-Glutamate 5-semialdehyde <=> (S)-1-Pyrroline-5-carboxylate. L-Glutamate 5-semialdehyde <=> (S)-1-Pyrroline-5-carboxylate + H2O (R03314). Non-enzymatic.
Step 4: (S)-1-Pyrroline-5-carboxylate <=> L-Proline. L-Proline + NADP+ <=> (S)-1-Pyrroline-5-carboxylate + NADPH + H+ (R01251, EC 1.5.1.2). Catalysed by pyrroline-5-carboxylate reductase: proC (U2H20_10000).

[GDP-Man biosynthesis, Fru-6P => GDP-Man (module M01000, complete in this genome)]
Step 1: D-Fructose 6-phosphate <=> D-Mannose 6-phosphate. D-Mannose 6-phosphate <=> D-Fructose 6-phosphate (R00772, EC 5.3.1.8). Catalysed by mannose-6-phosphate isomerase: manA (U2H20_00645).
Step 2: D-Mannose 6-phosphate <=> D-Mannose 1-phosphate (R01818, EC 5.4.2.8). Catalysed by phosphomannomutase: U2H20_11080, U2H20_11310.
Step 3: D-Mannose 1-phosphate <=> GDP-mannose. GTP + D-Mannose 1-phosphate <=> Diphosphate + GDP-mannose (R00885, EC 2.7.7.13). Catalysed by mannose-1-phosphate guanylyltransferase: U2H20_10965.

[Cysteine biosynthesis, serine => cysteine (module M00021, complete in this genome)]
Step 1: L-Serine <=> O-Acetyl-L-serine. L-Serine + Acetyl-CoA <=> O-Acetyl-L-serine + CoA (R00586, EC 2.3.1.30). Catalysed by serine O-acetyltransferase: epsC (U2H20_05200).
Step 2: O-Acetyl-L-serine + Hydrogen sulfide <=> L-Cysteine. O-Acetyl-L-serine + Hydrogen sulfide <=> L-Cysteine + Acetate (R00897, EC 2.5.1.47). Catalysed by cysteine synthase: cysK (U2H20_05195).

[Phosphate acetyltransferase-acetate kinase pathway, acetyl-CoA => acetate (module M00579, complete in this genome)]
Step 1: Acetyl-CoA <=> Acetyl phosphate. Acetyl-CoA + Orthophosphate <=> CoA + Acetyl phosphate (R00230, EC 2.3.1.8). Catalysed by phosphate acetyltransferase: pta (U2H20_10665).
Step 2: Acetyl phosphate <=> Acetate. ATP + Acetate <=> ADP + Acetyl phosphate (R00315, EC 2.7.2.1). Catalysed by acetate kinase: U2H20_10670.

[Proline degradation, proline => glutamate (module M00970, complete in this genome)]
Step 1: L-Proline <=> (S)-1-Pyrroline-5-carboxylate. L-Proline + Quinone <=> (S)-1-Pyrroline-5-carboxylate + Hydroquinone (R01253, EC 1.5.5.2). Catalysed by RHH-type transcriptional regulator, proline utilization regulon repressor / proline dehydrogenase / delta 1-pyrroline-5-carboxylate dehydrogenase: U2H20_07870, U2H20_10120.
Step 2: (S)-1-Pyrroline-5-carboxylate <=> L-Glutamate 5-semialdehyde. L-Glutamate 5-semialdehyde <=> (S)-1-Pyrroline-5-carboxylate + H2O (R03314). Non-enzymatic.
Step 3: L-Glutamate 5-semialdehyde <=> L-Glutamate. L-Glutamate 5-semialdehyde + NADP+ + H2O <=> L-Glutamate + NADPH + H+ (R13148, EC 1.2.1.88). Catalysed by RHH-type transcriptional regulator, proline utilization regulon repressor / proline dehydrogenase / delta 1-pyrroline-5-carboxylate dehydrogenase: U2H20_07870, U2H20_10120.

[beta-Oxidation (module M00087, partly present)]
Step 1: Palmitoyl-CoA <=> trans-Hexadec-2-enoyl-CoA. Palmitoyl-CoA + FAD <=> trans-Hexadec-2-enoyl-CoA + FADH2 (R01279, EC 1.3.3.6). Catalysed by acyl-CoA oxidase: U2H20_09360.
Step 2: trans-Hexadec-2-enoyl-CoA <=> (S)-3-Hydroxyhexadecanoyl-CoA. Reaction R04738. No gene is listed for this step.
Step 3: (S)-3-Hydroxyhexadecanoyl-CoA <=> 3-Oxopalmitoyl-CoA. Reaction R04737. No gene is listed for this step.
Step 4: 3-Oxopalmitoyl-CoA <=> Tetradecanoyl-CoA + Acetyl-CoA. Tetradecanoyl-CoA + Acetyl-CoA <=> CoA + 3-Oxopalmitoyl-CoA (R03991, EC 2.3.1.16). Catalysed by acetyl-CoA acyltransferase: U2H20_02230, U2H20_05760.
Step 5: Tetradecanoyl-CoA <=> trans-Tetradec-2-enoyl-CoA. Tetradecanoyl-CoA + FAD <=> trans-Tetradec-2-enoyl-CoA + FADH2 (R03990, EC 1.3.3.6). Catalysed by acyl-CoA oxidase: U2H20_09360.
Step 6: trans-Tetradec-2-enoyl-CoA <=> (S)-3-Hydroxytetradecanoyl-CoA. Reaction R04740. No gene is listed for this step.
Step 7: (S)-3-Hydroxytetradecanoyl-CoA <=> 3-Oxotetradecanoyl-CoA. Reaction R04739. No gene is listed for this step.
Step 8: 3-Oxotetradecanoyl-CoA <=> Lauroyl-CoA + Acetyl-CoA. Lauroyl-CoA + Acetyl-CoA <=> CoA + 3-Oxotetradecanoyl-CoA (R03858, EC 2.3.1.16). Catalysed by acetyl-CoA acyltransferase: U2H20_02230, U2H20_05760.
Step 9: Lauroyl-CoA <=> 2-trans-Dodecenoyl-CoA. Lauroyl-CoA + FAD <=> 2-trans-Dodecenoyl-CoA + FADH2 (R03857, EC 1.3.3.6). Catalysed by acyl-CoA oxidase: U2H20_09360.
Step 10: 2-trans-Dodecenoyl-CoA <=> (S)-3-Hydroxydodecanoyl-CoA. Reaction R04170. No gene is listed for this step.
Step 11: (S)-3-Hydroxydodecanoyl-CoA <=> 3-Oxododecanoyl-CoA. Reaction R04741. No gene is listed for this step.
Step 12: 3-Oxododecanoyl-CoA <=> Decanoyl-CoA + Acetyl-CoA. Decanoyl-CoA + Acetyl-CoA <=> CoA + 3-Oxododecanoyl-CoA (R04742, EC 2.3.1.16). Catalysed by acetyl-CoA acyltransferase: U2H20_02230, U2H20_05760.
Step 13: Decanoyl-CoA <=> trans-Dec-2-enoyl-CoA. Decanoyl-CoA + FAD <=> trans-Dec-2-enoyl-CoA + FADH2 (R04754, EC 1.3.3.6). Catalysed by acyl-CoA oxidase: U2H20_09360.
Step 14: trans-Dec-2-enoyl-CoA <=> (S)-Hydroxydecanoyl-CoA. Reaction R04744. No gene is listed for this step.
Step 15: (S)-Hydroxydecanoyl-CoA <=> 3-Oxodecanoyl-CoA. Reaction R04743. No gene is listed for this step.
Step 16: 3-Oxodecanoyl-CoA <=> Octanoyl-CoA + Acetyl-CoA. Octanoyl-CoA + Acetyl-CoA <=> CoA + 3-Oxodecanoyl-CoA (R03778, EC 2.3.1.16). Catalysed by acetyl-CoA acyltransferase: U2H20_02230, U2H20_05760.
Step 17: Octanoyl-CoA <=> trans-Oct-2-enoyl-CoA. Octanoyl-CoA + FAD <=> trans-Oct-2-enoyl-CoA + FADH2 (R03777, EC 1.3.3.6). Catalysed by acyl-CoA oxidase: U2H20_09360.
Step 18: trans-Oct-2-enoyl-CoA <=> (S)-3-Hydroxyoctanoyl-CoA. Reaction R04746. No gene is listed for this step.
Step 19: (S)-3-Hydroxyoctanoyl-CoA <=> 3-Oxooctanoyl-CoA. Reaction R04745. No gene is listed for this step.
Step 20: 3-Oxooctanoyl-CoA <=> Hexanoyl-CoA + Acetyl-CoA. Hexanoyl-CoA + Acetyl-CoA <=> CoA + 3-Oxooctanoyl-CoA (R04747, EC 2.3.1.16). Catalysed by acetyl-CoA acyltransferase: U2H20_02230, U2H20_05760.
Step 21: Hexanoyl-CoA <=> trans-Hex-2-enoyl-CoA. Hexanoyl-CoA + FAD <=> trans-Hex-2-enoyl-CoA + FADH2 (R04751, EC 1.3.3.6). Catalysed by acyl-CoA oxidase: U2H20_09360.
Step 22: trans-Hex-2-enoyl-CoA <=> (S)-Hydroxyhexanoyl-CoA. Reaction R04749. No gene is listed for this step.
Step 23: (S)-Hydroxyhexanoyl-CoA <=> 3-Oxohexanoyl-CoA. Reaction R04748. No gene is listed for this step.
Step 24: 3-Oxohexanoyl-CoA <=> Butanoyl-CoA + Acetyl-CoA. Acetyl-CoA + Butanoyl-CoA <=> CoA + 3-Oxohexanoyl-CoA (R01177, EC 2.3.1.16, 2.3.1.9). Catalysed by acetyl-CoA C-acetyltransferase: U2H20_03335; acetyl-CoA acyltransferase: U2H20_02230, U2H20_05760.
Step 25: Butanoyl-CoA <=> Crotonoyl-CoA. Butanoyl-CoA + FAD <=> FADH2 + Crotonoyl-CoA (R01175, EC 1.3.3.6). Catalysed by acyl-CoA oxidase: U2H20_09360.
Step 26: Crotonoyl-CoA <=> (S)-3-Hydroxybutanoyl-CoA. Reaction R03026. No gene is listed for this step.
Step 27: (S)-3-Hydroxybutanoyl-CoA <=> Acetoacetyl-CoA. Reaction R01975. No gene is listed for this step.
Step 28: Acetoacetyl-CoA <=> Acetyl-CoA. 2 Acetyl-CoA <=> CoA + Acetoacetyl-CoA (R00238, EC 2.3.1.16, 2.3.1.9). Catalysed by acetyl-CoA C-acetyltransferase: U2H20_03335; acetyl-CoA acyltransferase: U2H20_02230, U2H20_05760.

[Citrate cycle (TCA cycle, Krebs cycle) (module M00009, partly present)]
Step 1: Acetyl-CoA + Oxaloacetate <=> Citrate. Reaction R00351 (U2H20_00365, U2H20_05715), as in step 1 of module M00010.
Step 2: Citrate <=> Isocitrate. Reaction R01325 (acnA), as in step 2 of module M00010. Then: Reaction R01900 (acnA), as in step 2 of module M00010. Alternatively: Reaction R01324 (acnA), as in step 2 of module M00010.
Step 3: Isocitrate <=> 2-Oxoglutarate. Reaction R01899 (U2H20_06635), as in step 3 of module M00010. Then: Reaction R00268 (U2H20_06635), as in step 3 of module M00010. Alternatively: Reaction R00267 (U2H20_06635), as in step 3 of module M00010.
Step 4: 2-Oxoglutarate + Enzyme N6-(lipoyl)lysine => [Dihydrolipoyllysine-residue succinyltransferase] S-succinyldihydrolipoyllysine. 2-Oxoglutarate + Thiamin diphosphate <=> 3-Carboxy-1-hydroxypropyl-ThPP + CO2 (R00621, EC 1.2.4.2). Catalysed by multifunctional 2-oxoglutarate metabolism enzyme: U2H20_00775. Then: 3-Carboxy-1-hydroxypropyl-ThPP + Enzyme N6-(lipoyl)lysine <=> [Dihydrolipoyllysine-residue succinyltransferase] S-succinyldihydrolipoyllysine + Thiamin diphosphate (R03316, EC 1.2.4.2). Catalysed by multifunctional 2-oxoglutarate metabolism enzyme: U2H20_00775. Alternatively: 2-Oxoglutarate + Enzyme N6-(lipoyl)lysine <=> [Dihydrolipoyllysine-residue succinyltransferase] S-succinyldihydrolipoyllysine + CO2 (R01700, EC 1.2.4.2). Catalysed by multifunctional 2-oxoglutarate metabolism enzyme: U2H20_00775.
Step 5: [Dihydrolipoyllysine-residue succinyltransferase] S-succinyldihydrolipoyllysine => Succinyl-CoA + Enzyme N6-(dihydrolipoyl)lysine. Succinyl-CoA + Enzyme N6-(dihydrolipoyl)lysine <=> CoA + [Dihydrolipoyllysine-residue succinyltransferase] S-succinyldihydrolipoyllysine (R02570, EC 2.3.1.61). Catalysed by multifunctional 2-oxoglutarate metabolism enzyme: U2H20_00775.
Step 6: Enzyme N6-(dihydrolipoyl)lysine <=> Enzyme N6-(lipoyl)lysine. Enzyme N6-(dihydrolipoyl)lysine + NAD+ <=> Enzyme N6-(lipoyl)lysine + NADH + H+ (R07618, EC 1.8.1.4). Catalysed by dihydrolipoyl dehydrogenase: lpdA.
Step 7: Succinyl-CoA <=> Succinate. ATP + Succinate + CoA <=> ADP + Orthophosphate + Succinyl-CoA (R00405, EC 6.2.1.5). Catalysed by succinyl-CoA synthetase alpha subunit: sucD (U2H20_06675); succinyl-CoA synthetase beta subunit: sucC (U2H20_06680).
Step 8: Succinate <=> Fumarate. Quinone + Succinate <=> Hydroquinone + Fumarate (R02164, EC 1.3.5.1). Catalysed by succinate dehydrogenase flavoprotein subunit: sdhA (U2H20_10945); succinate dehydrogenase iron-sulfur subunit: U2H20_10940; succinate dehydrogenase cytochrome b subunit: sdhC (U2H20_10955); succinate dehydrogenase membrane anchor subunit: U2H20_10950.
Step 9: Fumarate <=> (S)-Malate. (S)-Malate <=> Fumarate + H2O (R01082, EC 4.2.1.2). Catalysed by fumarate hydratase, class II: U2H20_05565.
Step 10: (S)-Malate <=> Oxaloacetate. Reaction R00342 or R00361. No gene is listed for this step.

[Tetrahydrofolate biosynthesis, GTP => THF (module M00126, partly present)]
Step 1: GTP <=> Formamidopyrimidine nucleoside triphosphate. GTP + H2O <=> Formamidopyrimidine nucleoside triphosphate (R00428, EC 3.5.4.16). Catalysed by GTP cyclohydrolase IA: folE (U2H20_09480).
Step 2: Formamidopyrimidine nucleoside triphosphate <=> 2,5-Diaminopyrimidine nucleoside triphosphate. Formamidopyrimidine nucleoside triphosphate + H2O <=> 2,5-Diaminopyrimidine nucleoside triphosphate + Formate (R05046, EC 3.5.4.16). Catalysed by GTP cyclohydrolase IA: folE.
Step 3: 2,5-Diaminopyrimidine nucleoside triphosphate <=> 2,5-Diamino-6-(5'-triphosphoryl-3',4'-trihydroxy-2'-oxopentyl)-amino-4-oxopyrimidine (R05048, EC 3.5.4.16). Catalysed by GTP cyclohydrolase IA: folE.
Step 4: 2,5-Diamino-6-(5'-triphosphoryl-3',4'-trihydroxy-2'-oxopentyl)-amino-4-oxopyrimidine <=> 7,8-Dihydroneopterin 3'-triphosphate. 7,8-Dihydroneopterin 3'-triphosphate + H2O <=> 2,5-Diamino-6-(5'-triphosphoryl-3',4'-trihydroxy-2'-oxopentyl)-amino-4-oxopyrimidine (R04639, EC 3.5.4.16). Catalysed by GTP cyclohydrolase IA: folE.
Step 5: 7,8-Dihydroneopterin 3'-triphosphate <=> Dihydroneopterin phosphate. Reaction R04638. No gene is listed for this step.
Step 6: Dihydroneopterin phosphate <=> 7,8-Dihydroneopterin. Reaction R04621. No gene is listed for this step.
Step 7: 7,8-Dihydroneopterin <=> 6-(Hydroxymethyl)-7,8-dihydropterin. Reaction R03504. No gene is listed for this step.
Step 8: 6-(Hydroxymethyl)-7,8-dihydropterin <=> 6-Hydroxymethyl-7,8-dihydropterin diphosphate. ATP + 6-(Hydroxymethyl)-7,8-dihydropterin <=> AMP + 6-Hydroxymethyl-7,8-dihydropterin diphosphate (R03503, EC 2.7.6.3). Catalysed by 2-amino-4-hydroxy-6-hydroxymethyldihydropteridine diphosphokinase: folK (U2H20_09490).
Step 9: From the product of step 7: 6-(Hydroxymethyl)-7,8-dihydropterin <=> Dihydropteroate. 6-(Hydroxymethyl)-7,8-dihydropterin + 4-Aminobenzoate <=> Dihydropteroate + H2O (R03066, EC 2.5.1.15). Catalysed by dihydropteroate synthase: folP (U2H20_09485).
Step 10: From the product of step 8: 6-Hydroxymethyl-7,8-dihydropterin diphosphate <=> Dihydropteroate. 6-Hydroxymethyl-7,8-dihydropterin diphosphate + 4-Aminobenzoate <=> Diphosphate + Dihydropteroate (R03067, EC 2.5.1.15). Catalysed by dihydropteroate synthase: folP.
Step 11: Dihydropteroate <=> Dihydrofolate. ATP + Dihydropteroate + L-Glutamate <=> ADP + Orthophosphate + Dihydrofolate (R02237, EC 6.3.2.12, 6.3.2.17). Catalysed by dihydrofolate synthase / folylpolyglutamate synthase: U2H20_01510.
Step 12: Dihydrofolate <=> Tetrahydrofolate. Tetrahydrofolate + NAD+ <=> Dihydrofolate + NADH + H+ (R00936, EC 1.5.1.3). Catalysed by dihydrofolate reductase: U2H20_04835. Alternatively: Tetrahydrofolate + NADP+ <=> Dihydrofolate + NADPH + H+ (R00939, EC 1.5.1.3). Catalysed by dihydrofolate reductase: U2H20_04835.

[Pentose phosphate pathway (Pentose phosphate cycle) (module M00004, partly present)]
Step 1: beta-D-Glucose 6-phosphate <=> D-Glucono-1,5-lactone 6-phosphate. Reaction R02736 or R10907. No gene is listed for this step.
Step 2: D-Glucono-1,5-lactone 6-phosphate <=> 6-Phospho-D-gluconate. D-Glucono-1,5-lactone 6-phosphate + H2O <=> 6-Phospho-D-gluconate (R02035, EC 3.1.1.31). Catalysed by 6-phosphogluconolactonase: pgl (U2H20_02740).
Step 3: 6-Phospho-D-gluconate <=> D-Ribulose 5-phosphate. 6-Phospho-D-gluconate + NADP+ <=> D-Ribulose 5-phosphate + CO2 + NADPH + H+ (R01528, EC 1.1.1.44). Catalysed by 6-phosphogluconate dehydrogenase: gndA (U2H20_11420). Alternatively: 6-Phospho-D-gluconate + NAD+ <=> D-Ribulose 5-phosphate + CO2 + NADH + H+ (R10221, EC 1.1.1.343). Catalysed by 6-phosphogluconate dehydrogenase: gndA.
Step 4: D-Ribulose 5-phosphate <=> D-Xylulose 5-phosphate. Reaction R01529 (rpe), as in step 4 of module M00007.
Step 5: From the product of step 3: D-Ribulose 5-phosphate <=> D-Ribose 5-phosphate. Reaction R01056 (U2H20_01335, U2H20_05505), as in step 5 of module M00007.
Step 6: D-Ribose 5-phosphate + D-Xylulose 5-phosphate <=> Sedoheptulose 7-phosphate + D-Glyceraldehyde 3-phosphate. Reaction R01641 (tkt, U2H20_07615), as in step 3 of module M00007.
Step 7: Sedoheptulose 7-phosphate + D-Glyceraldehyde 3-phosphate <=> D-Erythrose 4-phosphate + D-Fructose 6-phosphate. Reaction R08575 (tal), as in step 2 of module M00007.
Step 8: D-Erythrose 4-phosphate + D-Xylulose 5-phosphate <=> D-Fructose 6-phosphate + D-Glyceraldehyde 3-phosphate. Reaction R01067 (tkt, U2H20_07615), as in step 1 of module M00007.
Step 9: D-Fructose 6-phosphate <=> alpha-D-Glucose 6-phosphate. Reaction R13199 (U2H20_02755), as in step 2 of module M00001.
Step 10: alpha-D-Glucose 6-phosphate <=> beta-D-Glucose 6-phosphate (R02739, EC 5.3.1.9). Catalysed by glucose-6-phosphate isomerase: U2H20_02755.

[Heme biosynthesis, bacteria, glutamyl-tRNA => coproporphyrin III => heme (module M00926, partly present)]
Step 1: L-Glutamyl-tRNA(Glu) <=> (S)-4-Amino-5-oxopentanoate. L-Glutamyl-tRNA(Glu) + NADPH + H+ <=> (S)-4-Amino-5-oxopentanoate + tRNA(Glu) + NADP+ (R04109, EC 1.2.1.70). Catalysed by glutamyl-tRNA reductase: U2H20_08810.
Step 2: (S)-4-Amino-5-oxopentanoate <=> 5-Aminolevulinate. 5-Aminolevulinate <=> (S)-4-Amino-5-oxopentanoate (R02272, EC 5.4.3.8). Catalysed by glutamate-1-semialdehyde 2,1-aminomutase: hemL (U2H20_08890).
Step 3: 5-Aminolevulinate <=> Porphobilinogen. 2 5-Aminolevulinate <=> Porphobilinogen + 2 H2O (R00036, EC 4.2.1.24). Catalysed by porphobilinogen synthase: hemB (U2H20_08885).
Step 4: Porphobilinogen <=> Hydroxymethylbilane. 4 Porphobilinogen + H2O <=> Hydroxymethylbilane + 4 Ammonia (R00084, EC 2.5.1.61). Catalysed by hydroxymethylbilane synthase: hemC (U2H20_08835).
Step 5: Hydroxymethylbilane <=> Uroporphyrinogen III. Reaction R03165. No gene is listed for this step.
Step 6: Uroporphyrinogen III <=> Coproporphyrinogen III. Uroporphyrinogen III <=> Coproporphyrinogen III + 4 CO2 (R03197, EC 4.1.1.37). Catalysed by uroporphyrinogen decarboxylase: hemE (U2H20_08815).
Step 7: Coproporphyrinogen III <=> Coproporphyrin III. Coproporphyrinogen III + 3 Oxygen <=> Coproporphyrin III + 3 Hydrogen peroxide (R04178, EC 1.3.3.15). Catalysed by protoporphyrinogen/coproporphyrinogen III oxidase: hemG (U2H20_08820).
Step 8: Coproporphyrin III <=> Fe-coproporphyrin III. Fe-coproporphyrin III + 2 H+ <=> Coproporphyrin III + Fe2+ (R11329, EC 4.99.1.9). Catalysed by protoporphyrin/coproporphyrin ferrochelatase: U2H20_08830.
Step 9: Fe-coproporphyrin III <=> Heme. Fe-coproporphyrin III + 2 Hydrogen peroxide <=> Heme + 2 CO2 + 4 H2O (R11522, EC 1.3.98.5). Catalysed by hydrogen peroxide-dependent heme synthase: hemQ (U2H20_08825).

[Menaquinone biosynthesis, chorismate (+ polyprenyl-PP) => menaquinol (module M00116, partly present)]
Step 1: Chorismate <=> Isochorismate (R01717, EC 5.4.4.2). Catalysed by menaquinone-specific isochorismate synthase: U2H20_10180.
Step 2: Isochorismate <=> 2-Succinyl-5-enolpyruvyl-6-hydroxy-3-cyclohexene-1-carboxylate. Isochorismate + 2-Oxoglutarate <=> 2-Succinyl-5-enolpyruvyl-6-hydroxy-3-cyclohexene-1-carboxylate + CO2 (R08165, EC 2.2.1.9). Catalysed by 2-succinyl-5-enolpyruvyl-6-hydroxy-3-cyclohexene-1-carboxylate synthase: menD (U2H20_10160).
Step 3: 2-Succinyl-5-enolpyruvyl-6-hydroxy-3-cyclohexene-1-carboxylate <=> (1R,6R)-6-Hydroxy-2-succinylcyclohexa-2,4-diene-1-carboxylate. Reaction R08166. No gene is listed for this step.
Step 4: (1R,6R)-6-Hydroxy-2-succinylcyclohexa-2,4-diene-1-carboxylate <=> 2-Succinylbenzoate. 2-Succinylbenzoate + H2O <=> (1R,6R)-6-Hydroxy-2-succinylcyclohexa-2,4-diene-1-carboxylate (R04031, EC 4.2.1.113). Catalysed by o-succinylbenzoate synthase: U2H20_10085.
Step 5: 2-Succinylbenzoate <=> 2-Succinylbenzoyl-CoA. ATP + 2-Succinylbenzoate + CoA <=> AMP + Diphosphate + 2-Succinylbenzoyl-CoA (R04030, EC 6.2.1.26). Catalysed by o-succinylbenzoate---CoA ligase: U2H20_10105.
Step 6: 2-Succinylbenzoyl-CoA <=> 1,4-Dihydroxy-2-naphthoyl-CoA. 2-Succinylbenzoyl-CoA <=> 1,4-Dihydroxy-2-naphthoyl-CoA + H2O (R07263, EC 4.1.3.36). Catalysed by naphthoate synthase: U2H20_10100.
Step 7: 1,4-Dihydroxy-2-naphthoyl-CoA <=> 1,4-Dihydroxy-2-naphthoate. Reaction R07262. No gene is listed for this step.
Step 8: 1,4-Dihydroxy-2-naphthoate + all-trans-Polyprenyl diphosphate <=> Demethylmenaquinol. all-trans-Polyprenyl diphosphate + 1,4-Dihydroxy-2-naphthoate <=> Demethylmenaquinol + Diphosphate + CO2 (R10757, EC 2.5.1.74). Catalysed by 1,4-dihydroxy-2-naphthoate polyprenyltransferase: U2H20_10145.
Step 9: Demethylmenaquinol <=> Menaquinol. Demethylmenaquinol + S-Adenosyl-L-methionine <=> Menaquinol + S-Adenosyl-L-homocysteine (R09736, EC 2.1.1.163). Catalysed by demethylmenaquinone methyltransferase / 2-methoxy-6-polyprenyl-1,4-benzoquinol methylase: ubiE (U2H20_10185).

[Heme biosynthesis, plants and bacteria, glutamate => heme (module M00121, partly present)]
Step 1: L-Glutamate <=> L-Glutamyl-tRNA(Glu). Reaction R05578. No gene is listed for this step.
Step 2: L-Glutamyl-tRNA(Glu) <=> (S)-4-Amino-5-oxopentanoate. Reaction R04109 (U2H20_08810), as in step 1 of module M00926.
Step 3: (S)-4-Amino-5-oxopentanoate <=> 5-Aminolevulinate. Reaction R02272 (hemL), as in step 2 of module M00926.
Step 4: 5-Aminolevulinate <=> Porphobilinogen. Reaction R00036 (hemB), as in step 3 of module M00926.
Step 5: Porphobilinogen <=> Hydroxymethylbilane. Reaction R00084 (hemC), as in step 4 of module M00926.
Step 6: Hydroxymethylbilane <=> Uroporphyrinogen III. Reaction R03165. No gene is listed for this step.
Step 7: Uroporphyrinogen III <=> Coproporphyrinogen III. Reaction R03197 (hemE), as in step 6 of module M00926.
Step 8: Coproporphyrinogen III <=> Protoporphyrinogen IX. Reaction R03220 or R06895. No gene is listed for this step.
Step 9: Protoporphyrinogen IX <=> Protoporphyrin. Protoporphyrinogen IX + 3 Oxygen <=> Protoporphyrin + 3 Hydrogen peroxide (R03222, EC 1.3.3.4). Catalysed by protoporphyrinogen/coproporphyrinogen III oxidase: hemG.
Step 10: Protoporphyrin <=> Heme. Protoporphyrin + Fe2+ <=> Heme + 2 H+ (R00310, EC 4.98.1.1). Catalysed by protoporphyrin/coproporphyrin ferrochelatase: U2H20_08830.

[Shikimate pathway, phosphoenolpyruvate + erythrose-4P => chorismate (module M00022, partly present)]
Step 1: Phosphoenolpyruvate + D-Erythrose 4-phosphate <=> 2-Dehydro-3-deoxy-D-arabino-heptonate 7-phosphate. Phosphoenolpyruvate + D-Erythrose 4-phosphate + H2O <=> 2-Dehydro-3-deoxy-D-arabino-heptonate 7-phosphate + Orthophosphate (R01826, EC 2.5.1.54). Catalysed by 3-deoxy-7-phosphoheptulonate synthase: U2H20_03280.
Step 2: 2-Dehydro-3-deoxy-D-arabino-heptonate 7-phosphate <=> 3-Dehydroquinate. 2-Dehydro-3-deoxy-D-arabino-heptonate 7-phosphate <=> 3-Dehydroquinate + Orthophosphate (R03083, EC 4.2.3.4). Catalysed by 3-dehydroquinate synthase: aroB (U2H20_02475).
Step 3: 3-Dehydroquinate <=> 3-Dehydroshikimate. 3-Dehydroquinate <=> 3-Dehydroshikimate + H2O (R03084, EC 4.2.1.10). Catalysed by 3-dehydroquinate dehydratase II: aroQ (U2H20_10935).
Step 4: 3-Dehydroshikimate <=> Shikimate. Reaction R02413. No gene is listed for this step.
Step 5: Shikimate <=> Shikimate 3-phosphate. ATP + Shikimate <=> ADP + Shikimate 3-phosphate (R02412, EC 2.7.1.71). Catalysed by shikimate kinase: U2H20_02470.
Step 6: Shikimate 3-phosphate <=> 5-O-(1-Carboxyvinyl)-3-phosphoshikimate. Phosphoenolpyruvate + Shikimate 3-phosphate <=> Orthophosphate + 5-O-(1-Carboxyvinyl)-3-phosphoshikimate (R03460, EC 2.5.1.19). Catalysed by 3-phosphoshikimate 1-carboxyvinyltransferase: aroA (U2H20_00760).
Step 7: 5-O-(1-Carboxyvinyl)-3-phosphoshikimate <=> Chorismate. 5-O-(1-Carboxyvinyl)-3-phosphoshikimate <=> Chorismate + Orthophosphate (R01714, EC 4.2.3.5). Catalysed by chorismate synthase: aroC (U2H20_02465).

[De novo pyrimidine biosynthesis, glutamine (+ PRPP) => UMP (module M00051, partly present)]
Step 1: L-Glutamine <=> Carbamoyl phosphate. Reaction R00575 (carB, carA), as in step 2 of module M00978.
Step 2: Carbamoyl phosphate <=> N-Carbamoyl-L-aspartate. Carbamoyl phosphate + L-Aspartate <=> Orthophosphate + N-Carbamoyl-L-aspartate (R01397, EC 2.1.3.2). Catalysed by aspartate carbamoyltransferase catalytic subunit: U2H20_02495.
Step 3: N-Carbamoyl-L-aspartate <=> (S)-Dihydroorotate. (S)-Dihydroorotate + H2O <=> N-Carbamoyl-L-aspartate (R01993, EC 3.5.2.3). Catalysed by dihydroorotase: U2H20_02500.
Step 4: (S)-Dihydroorotate <=> Orotate. (S)-Dihydroorotate + Quinone <=> Orotate + Hydroquinone (R01868, EC 1.3.5.2). Catalysed by dihydroorotate dehydrogenase: U2H20_03140.
Step 5: Orotate + 5-Phospho-alpha-D-ribose 1-diphosphate <=> Orotidine 5'-phosphate. Orotidine 5'-phosphate + Diphosphate <=> Orotate + 5-Phospho-alpha-D-ribose 1-diphosphate (R01870, EC 2.4.2.10). Catalysed by orotate phosphoribosyltransferase: pyrE (U2H20_09140).
Step 6: Orotidine 5'-phosphate <=> UMP. Orotidine 5'-phosphate <=> UMP + CO2 (R00965, EC 4.1.1.23). Catalysed by orotidine-5'-phosphate decarboxylase: pyrF (U2H20_02520).

[Leucine degradation, leucine => acetoacetate + acetyl-CoA (module M00036, partly present)]
Step 1: L-Leucine <=> 4-Methyl-2-oxopentanoate. L-Leucine + 2-Oxoglutarate <=> 4-Methyl-2-oxopentanoate + L-Glutamate (R01090, EC 2.6.1.42). Catalysed by branched-chain amino acid aminotransferase: U2H20_11820.
Step 2: 4-Methyl-2-oxopentanoate + Enzyme N6-(lipoyl)lysine => [Dihydrolipoyllysine-residue (2-methylpropanoyl)transferase] S-(3-methylbutanoyl)dihydrolipoyllysine. 4-Methyl-2-oxopentanoate + Thiamin diphosphate <=> 3-Methyl-1-hydroxybutyl-ThPP + CO2 (R07601, EC 1.2.4.4). Catalysed by 2-oxoisovalerate dehydrogenase E1 component subunit alpha: pdhA (U2H20_01595), U2H20_08130; 2-oxoisovalerate dehydrogenase E1 component subunit beta: U2H20_08125. Then: 3-Methyl-1-hydroxybutyl-ThPP + Enzyme N6-(lipoyl)lysine <=> [Dihydrolipoyllysine-residue (2-methylpropanoyl)transferase] S-(3-methylbutanoyl)dihydrolipoyllysine + Thiamin diphosphate (R07602, EC 1.2.4.4). Catalysed by 2-oxoisovalerate dehydrogenase E1 component subunit alpha: pdhA, U2H20_08130; 2-oxoisovalerate dehydrogenase E1 component subunit beta: U2H20_08125.
Step 3: [Dihydrolipoyllysine-residue (2-methylpropanoyl)transferase] S-(3-methylbutanoyl)dihydrolipoyllysine <=> 3-Methylbutanoyl-CoA + Enzyme N6-(dihydrolipoyl)lysine. 3-Methylbutanoyl-CoA + Enzyme N6-(dihydrolipoyl)lysine <=> CoA + [Dihydrolipoyllysine-residue (2-methylpropanoyl)transferase] S-(3-methylbutanoyl)dihydrolipoyllysine (R04097, EC 2.3.1.168). Catalysed by 2-oxoisovalerate dehydrogenase E2 component (dihydrolipoyl transacylase): U2H20_01605, U2H20_08120.
Step 4: Enzyme N6-(dihydrolipoyl)lysine <=> Enzyme N6-(lipoyl)lysine. Reaction R07618 (lpdA), as in step 6 of module M00009.
Step 5: From the product of step 3: 3-Methylbutanoyl-CoA <=> 3-Methylcrotonyl-CoA. Reaction R04095. No gene is listed for this step.
Step 6: 3-Methylcrotonyl-CoA <=> 3-Methylglutaconyl-CoA. ATP + 3-Methylcrotonyl-CoA + HCO3- <=> ADP + Orthophosphate + 3-Methylglutaconyl-CoA (R04138, EC 6.4.1.4). Catalysed by 3-methylcrotonyl-CoA carboxylase alpha subunit: U2H20_05890; 3-methylcrotonyl-CoA carboxylase beta subunit: U2H20_05900.
Step 7: 3-Methylglutaconyl-CoA <=> (S)-3-Hydroxy-3-methylglutaryl-CoA. Reaction R02085. No gene is listed for this step.
Step 8: (S)-3-Hydroxy-3-methylglutaryl-CoA <=> Acetoacetate. Reaction R01360. No gene is listed for this step.

[Arginine biosynthesis, glutamate => acetylcitrulline => arginine (module M00845, partly present)]
Step 1: L-Glutamate <=> N-Acetyl-L-glutamate. Acetyl-CoA + L-Glutamate <=> CoA + N-Acetyl-L-glutamate (R00259, EC 2.3.1.1). Catalysed by amino-acid N-acetyltransferase: U2H20_09555; glutamate N-acetyltransferase / amino-acid N-acetyltransferase: argJ (U2H20_04620).
Step 2: N-Acetyl-L-glutamate <=> N-Acetyl-L-glutamate 5-phosphate. ATP + N-Acetyl-L-glutamate <=> ADP + N-Acetyl-L-glutamate 5-phosphate (R02649, EC 2.7.2.8). Catalysed by acetylglutamate kinase: argB (U2H20_04615).
Step 3: N-Acetyl-L-glutamate 5-phosphate <=> N-Acetyl-L-glutamate 5-semialdehyde. N-Acetyl-L-glutamate 5-semialdehyde + Orthophosphate + NADP+ <=> N-Acetyl-L-glutamate 5-phosphate + NADPH + H+ (R03443, EC 1.2.1.38). Catalysed by N-acetyl-gamma-glutamyl-phosphate reductase: argC (U2H20_04625).
Step 4: N-Acetyl-L-glutamate 5-semialdehyde <=> N-Acetylornithine. Reaction R02283. No gene is listed for this step.
Step 5: N-Acetylornithine + Carbamoyl phosphate <=> N-Acetyl-L-citrulline. Reaction R07245. No gene is listed for this step.
